One subsystem of ZS_bin_16_pep (JianfengLiu1/Biohydrogen_GEMs_iMeta), a genome-scale metabolic model of an organism or community that the file does not name: 3 reactions and 2 genes.
The model file names no subsystems; reactions are grouped by the subsystem or pathway that their identifiers have in BiGG, VMH, KEGG or MetaCyc, so a group may be only a fragment of its pathway.

1. ANDO2
   Anthranilate + Nicotinamide adenine dinucleotide phosphate - reduced + O2 + 2 H+ -> Catechol + CO2 + Nicotinamide adenine dinucleotide phosphate + Ammonia  (cytosol)

2. Carboxylic acid dissociation
   CO2 + H2O <-> Carbonic acid  (cytosol)
   Genes: ZS_bin_16_GM000037

3. Phenethylamine oxidase, EC 1.4.3.21, 1.4.3.22, 1.4.3.4, 1.4.3.6
   H2O + O2 + Phenethylamine -> Hydrogen peroxide + Ammonium + Phenylacetaldehyde  (periplasm)
   Genes: ZS_bin_16_GM000602

Genes: ZS_bin_16_GM000037, ZS_bin_16_GM000602

Subsystem: Nitrogen metabolism